One subsystem of 1549855.20 (emmamglass/ProbioticsAndWomensHealth), a genome-scale metabolic model of Haematospirillum jordaniae: 19 reactions and 26 genes.
The model file names no subsystems; reactions are grouped by the subsystem or pathway that their identifiers have in BiGG, VMH, KEGG or MetaCyc, so a group may be only a fragment of its pathway.
Gene identifiers with a prefix, such as gdj:Gdia_1396, appear to be sequence matches in KEGG and can belong to other species.

1. chitobiose N-acetylglucosaminohydrolase, EC 3.2.1.52
   Chitobiose + H2O <-> 2 N-Acetyl-beta-D-glucosamine  (cytosol)
   Genes: gdj:Gdia_1396 or pth:PTH_2281 or hjo:AY555_08530

2. Udp-4-Deoxy-4-Formamido-L-Arabinose:Undecaprenyl-Phosphate 4-Deoxy-4-Formamido-L-Arabinosyltransferase, EC 2.4.2.-, 2.7.8.30
   UDP-L-Ara4FN + H+ + Undecaprenylphosphate <-> Undecaprenyl phosphate alpha-L-Ara4FN + UDP  (cytosol)
   Genes: slim:SCL_0153

3. UDP-2,4-bis(acetamido)-2,4,6-trideoxy-beta-L-altropyranose hydrolase, EC 3.6.1.57
   UDP-2,4-bis(acetamido)-2,4,6-trideoxy-beta-L-altropyranose + H2O <-> 2,4-Bis(acetamido)-2,4,6-trideoxy-beta-L-altropyranose + UDP  (cytosol)
   Genes: cak:Caul_4299

4. phosphoenolpyruvate:2,4-bis(acetylamino)-2,4,6-trideoxy-beta-L-altropyranose transferase (phosphate-hydrolysing, 2,7-acetylamino-transfering, 2-carboxy-2-oxoethyl-forming), EC 2.5.1.97
   H2O + Phosphoenolpyruvate + 2,4-Bis(acetamido)-2,4,6-trideoxy-beta-L-altropyranose -> 5,7-Bis(acetylamino)-3,5,7,9-tetradeoxy-L-glycero-alpha-L-manno-2-nonulopyranosonic acid + Phosphate  (cytosol)
   Genes: cste:H3L98_05395

5. CDP-4-dehydro-3,6-dideoxy-D-glucose:NAD+ 3-oxydoreductase, EC 1.17.1.1
   CDP-4-dehydro-3,6-dideoxy-D-glucose + H2O + NAD <-> CDP-4-dehydro-6-deoxy-D-glucose + NADH + H+  (cytosol)
   Genes: chrb:DK843_13705

6. CDP-4-dehydro-3,6-dideoxy-D-glucose:NADP+ 3-oxydoreductase, EC 1.17.1.1
   H2O + NADP + CDP-4-dehydro-3,6-dideoxy-D-glucose <-> NADPH + H+ + CDP-4-dehydro-6-deoxy-D-glucose  (cytosol)
   Genes: chrb:DK843_13705

7. rxn07474, EC 2.6.1.87, 2.6.1.92
   UDP-L-Ara4O + L-Glutamate <-> UDP-L-Ara4N + 2-Oxoglutarate  (cytosol)
   Genes: hjo:AY555_05500 or nao:Y958_21725

8. Atp:D-Glucosamine 6-Phosphotransferase, EC 2.7.1.1, 2.7.1.8
   GLUM + ATP <-> D-Glucosamine phosphate + ADP + H+  (cytosol)
   Genes: hjo:AY555_01235

9. N-Acetyl-D-glucosamine-6-phosphate amidohydrolase, EC 3.5.1.25
   N-Acetyl-D-glucosamine 6-phosphate + H2O <-> Acetate + D-Glucosamine phosphate  (cytosol)
   Genes: hjo:AY555_03855

10. Phosphoglucosamine Mutase, EC 5.4.2.10
   D-Glucosamine phosphate <-> D-Glucosamine1-phosphate  (cytosol)
   Genes: hjo:AY555_07525

11. Glucosamine-1-Phosphate N-Acetyltransferase, EC 2.3.1.157
   D-Glucosamine1-phosphate + Acetyl-CoA -> CoA + H+ + N-Acetyl-D-glucosamine1-phosphate  (cytosol)
   Genes: hjo:AY555_06990

12. Udp-N-Acetylglucosamine Diphosphorylase, EC 2.7.7.23
   N-Acetyl-D-glucosamine1-phosphate + UTP <-> PPi + UDP-N-acetylglucosamine  (cytosol)
   Genes: hjo:AY555_06990

13. Phosphoenolpyruvate:Udp-N-Acetyl-D-Glucosamine 1-Carboxyvinyl-Transferase, EC 2.5.1.7
   Phosphoenolpyruvate + UDP-N-acetylglucosamine -> UDP-N-acetylglucosamine enolpyruvate + Phosphate  (cytosol)
   Genes: hjo:AY555_06605 or mpli:E1742_16830 or sna:Snas_3182

14. UDP-N-acetylmuramate:NADP+ oxidoreductase, EC 1.1.1.158, 1.3.1.98
   NADP + UDP-MurNAc <-> NADPH + H+ + UDP-N-acetylglucosamine enolpyruvate  (cytosol)
   Genes: hjo:AY555_06095

15. UDP-N-acetylmuramate:NADP+ oxidoreductase, EC 1.1.1.158, 1.3.1.98
   UDP-MurNAc + NAD <-> NADH + H+ + UDP-N-acetylglucosamine enolpyruvate  (cytosol)
   Genes: hjo:AY555_06095

16. UDP-N-acetyl-D-glucosamine 2-epimerase, EC 5.1.3.14
   UDP-N-acetylglucosamine <-> UDP-N-acetyl-D-mannosamine  (cytosol)
   Genes: hjo:AY555_11250 or magq:MGMAQ_1166

17. Udp-N-Acetylglucosamine Hydro-Lyase (Inverting; Udp-2-Acetamido-2,6-Dideoxy-Beta-L-Arabino-Hexos-4-Ulose-Forming), EC 4.2.1.115
   UDP-N-acetylglucosamine -> UDP-2-acetamido-2,6-dideoxy-beta-L-arabino-4-hexulose + H2O  (cytosol)
   Genes: hmu:Hmuk_1471 or halp:DOS48_05285 or dal:Dalk_0626 or hjo:AY555_04990

18. UDP-N-acetyl-D-glucosamine 4-epimerase, EC 5.1.3.2, 5.1.3.7
   UDP-N-acetylglucosamine <-> UDP-N-acetyl-D-galactosamine  (cytosol)
   Genes: hjo:AY555_11005

19. rxn04703, EC 1.1.1.-
   UDP-N-acetyl-D-galactosamine + H2O + 2 NAD <-> UDP-N-acetyl-D-galactosaminuronic acid + 2 NADH + 3 H+  (cytosol)
   Genes: hjo:AY555_02635 or hjo:AY555_11010

Genes: gdj:Gdia_1396, pth:PTH_2281, hjo:AY555_08530, slim:SCL_0153, hjo:AY555_06605, mpli:E1742_16830, sna:Snas_3182, hjo:AY555_02635, hjo:AY555_11010, hjo:AY555_11250, magq:MGMAQ_1166, hmu:Hmuk_1471, halp:DOS48_05285, dal:Dalk_0626, hjo:AY555_04990, hjo:AY555_06990, cak:Caul_4299, chrb:DK843_13705, hjo:AY555_05500, nao:Y958_21725, hjo:AY555_01235, hjo:AY555_11005, hjo:AY555_03855, cste:H3L98_05395, hjo:AY555_06095, hjo:AY555_07525

Subsystem: Amino sugar and nucleotide sugar metabolism